AGORA2 Escherichia coli JB1 95: Drug metabolism
Organism: Escherichia coli JB1 95
183 reactions and 3 genes.

1. 1-hydroxy S-ibuprofen beta-glucuronidase (1HIBUP_S_GLCAASE)
   1-hydroxy S-ibuprofen-glucuronide + H2O => 1-hydroxy S-ibuprofen + D-glucuronate + H+  (cytosol)
   Genes: 869682.4.3788_56.peg

2. 1-OH-midazolam-glucuronide beta-glucuronidase (1HMDGLUC_GLCAASE)
   1-OH-midazolam-glucuronide + H2O => 1-OH-midazolam + D-glucuronate  (cytosol)
   Genes: 869682.4.3788_56.peg

3. 2-hydroxy-atorvastatin-acyl-glucuronide beta-glucuronidase (2HATVACIDGLUC_GLCAASE)
   2-hydroxy-atorvastatin-acyl-glucuronide + H2O => 2-hydroxy-atorvastatin-acid / ortho-hydroxy-atorvastatin acid + D-glucuronate + H+  (cytosol)
   Genes: 869682.4.3788_56.peg

4. 2-hydroxy-atorvastatin-lactone-glucuronide beta-glucuronidase (2HATVLACGLUC_GLCAASE)
   2-hydroxy-atorvastatin-lactone-glucuronide + H2O => 2-hydroxy-atorvastatin-lactone / ortho-hydroxy-atorvastatin lactone + D-glucuronate  (cytosol)
   Genes: 869682.4.3788_56.peg

5. 2-hydroxy-S-ibuprofen beta-glucuronidase (2HIBUP_S_GLCAASE)
   2-hydroxy S-ibuprofen-glucuronide + H2O => 2-hydroxy-S-ibuprofen + D-glucuronate + H+  (cytosol)
   Genes: 869682.4.3788_56.peg

6. 2-Hydroxy Carbamazepine Glucuronide beta-glucuronidase (2OH_CBZ_GLC_GLCAASE)
   2-Hydroxy Carbamazepine Glucuronide + H2O => 2-Hydroxycarbamazepine + D-glucuronate  (cytosol)
   Genes: 869682.4.3788_56.peg

7. 2-Hydroxymetronidazole Glucuronide beta-glucuronidase (2OH_MTZ_GLC_GLCAASE)
   2-Hydroxymetronidazole Glucuronide + H2O => 2-Hydroxymetronidazole + D-glucuronate  (cytosol)
   Genes: 869682.4.3788_56.peg

8. 3-hydroxy S-ibuprofen beta-glucuronidase (3HIBUP_S_GLCAASE)
   3-hydroxy S-ibuprofen-glucuronide + H2O => 3-hydroxy S-ibuprofen + D-glucuronate + H+  (cytosol)
   Genes: 869682.4.3788_56.peg

9. 3-Hydroxy Carbamazepine Glucuronide beta-glucuronidase (3OH_CBZ_GLC_GLCAASE)
   3-Hydroxy Carbamazepine Glucuronide + H2O => 3-Hydroxycarbamazepine + D-glucuronate  (cytosol)
   Genes: 869682.4.3788_56.peg

10. 3-Hydroxydesloratadine Glucuronide beta-glucuronidase (3OH_DLOR_GLC_GLCAASE)
   3-Hydroxydesloratadine Glucuronide + H2O => 3-Hydroxydesloratadine + D-glucuronate  (cytosol)
   Genes: 869682.4.3788_56.peg

11. 3-Hydroxy N-Desethylamiodarone Glucuronide (3-Hydroxy_MDEA_Glc) (M15) beta-glucuronidase (3OH_MDEA_GLC_GLCAASE)
   3-Hydroxy N-Desethylamiodarone Glucuronide (3-Hydroxy_MDEA_Glc) (M15) + H2O => 3-Hydroxy N-Desethylamiodarone (3-Hydroxy_MDEA) (M8) + D-glucuronate  (cytosol)
   Genes: 869682.4.3788_56.peg

12. 3-Hydroxymorphinan O-Glucuronide beta-glucuronidase (3OH_MXN_GLC_GLCAASE)
   3-Hydroxymorphinan O-Glucuronide + H2O => 3-Hydroxymorphinan + D-glucuronate  (cytosol)
   Genes: 869682.4.3788_56.peg

13. 4-Dehydroxytempol 1-O-Glucuronide beta-glucuronidase (4DH_TPNO_1GLC_GLCAASE)
   4-Dehydroxytempol 1-O-Glucuronide + H2O => 4-Dehydroxytempol + D-glucuronate + H+  (cytosol)
   Genes: 869682.4.3788_56.peg

14. 4-OH-midazolam-glucuronide beta-glucuronidase (4HMDGLUC_GLCAASE)
   4-OH-midazolam-glucuronide + H2O => 4-OH-midazolam + D-glucuronate  (cytosol)
   Genes: 869682.4.3788_56.peg

15. 4-Hydroxydiclofenac Glucuronide beta-glucuronidase (4OH_DCF_GLC_GLCAASE)
   4-Hydroxydiclofenac Glucuronide + H2O => 4-Hydroxydiclofenac + D-glucuronate + H+  (cytosol)
   Genes: 869682.4.3788_56.peg

16. 4-Hydroxybenzyl Ketoprofen Glucuronide beta-glucuronidase (4OH_KP_GLC_GLCAASE)
   4-Hydroxybenzyl Ketoprofen Glucuronide + H2O => 4-Hydroxybenzyl Ketoprofen + D-glucuronate + H+  (cytosol)
   Genes: 869682.4.3788_56.peg

17. 4-Hydroxy Levamisole Glucuronide beta-glucuronidase (4OH_LEVOLE_GLC_GLCAASE)
   4-Hydroxy Levamisole Glucuronide + H2O => 4-Hydroxy Levamisole (M1) + D-glucuronate  (cytosol)
   Genes: 869682.4.3788_56.peg

18. 4-Hydroxymethamphetamine Glucuronide beta-glucuronidase (4OH_METH_GLC_GLCAASE)
   4-Hydroxymethamphetamine Glucuronide + H2O => 4-Hydroxymethamphetamine + D-glucuronate + H+  (cytosol)
   Genes: 869682.4.3788_56.peg

19. 4-Hydroxypropranolol Glucuronide beta-glucuronidase (4OH_PROPL_GLC_GLCAASE)
   4-Hydroxypropranolol Glucuronide + H2O => 4-Hydroxypropanolol + D-glucuronate  (cytosol)
   Genes: 869682.4.3788_56.peg

20. 4-Hydroxy Triazolam Glucuronide beta-glucuronidase (4OH_TRZ_GLC_GLCAASE)
   4-Hydroxy Triazolam Glucuronide + H2O => 4-Hydroxytriazolam + D-glucuronate  (cytosol)
   Genes: 869682.4.3788_56.peg

21. 4-Hydroxyvoriconazole Glucuronide beta-glucuronidase (4OH_VCZ_GLC_GLCAASE)
   4-Hydroxyvoriconazole Glucuronide + H2O => 4-Hydroxyvoriconazole + D-glucuronate + H+  (cytosol)
   Genes: 869682.4.3788_56.peg

22. Dihydrouracil Dehydrogenase (NADP) (5,6-dihydro-fluorouracil) (56DFURADH)
   5,6-Dihydro-5-fluorouracil + NADP+ <=> 5-Fluorouracil + H+ + NADPH  (cytosol)
   Genes: 869682.4.4062_36.peg

23. 5-hydroxy-fluvastatin-glucuronide beta-glucuronidase (5OHFVSGLU_GLCAASE)
   5-hydroxy-fluvastatin-glucuronide + H2O => 5-hydroxy-fluvastatin + D-glucuronate  (cytosol)
   Genes: 869682.4.3788_56.peg

24. 5-Hydroxy-Sulfapyridine-O-Glucuronide beta-glucuronidase (5OH_SULFP_GLC_GLCAASE)
   5-Hydroxy-Sulfapyridine-O-Glucuronide + H2O => 5-Hydroxy-Sulfapyridine + D-glucuronate + H+  (cytosol)
   Genes: 869682.4.3788_56.peg

25. 6-beta-OH-gliclazide-glucuronide beta-glucuronidase (6BHGLZGLC_GLCAASE)
   6-beta-OH-gliclazide-glucuronide + H2O => 6-beta-OH-gliclazide + D-glucuronate  (cytosol)
   Genes: 869682.4.3788_56.peg

26. 6-hydroxy-fluvastatin-glucuronide beta-glucuronidase (6OHFVSGLU_GLCAASE)
   6-hydroxy-fluvastatin-glucuronide + H2O => 6-hydroxy-fluvastatin + D-glucuronate  (cytosol)
   Genes: 869682.4.3788_56.peg

27. 7-beta-OH-gliclazide beta-glucuronidase (7BHGLZ_GLCAASE)
   7-beta-OH-gliclazide-glucuronide + H2O => 7-beta-OH-gliclazide + D-glucuronate  (cytosol)
   Genes: 869682.4.3788_56.peg

28. 7-hydroxy-Efavirenz Glucuronide beta-glucuronidase (7OH_EFV_GLC_GLCAASE)
   7-hydroxy-Efavirenz Glucuronide + H2O => 7-hydroxy-Efavirenz + D-glucuronate + H+  (cytosol)
   Genes: 869682.4.3788_56.peg

29. 8 14-Dihydroxyefavirenz Glucuronide beta-glucuronidase (814DIOH_EFV_GLC_GLCAASE)
   8,14-Dihydroxyefavirenz Glucuronide + H2O => 8,14-Dihydroxyefavirenz + D-glucuronate + H+  (cytosol)
   Genes: 869682.4.3788_56.peg

30. 8-hydroxy-Efavirenz Glucuronide beta-glucuronidase (8OH_EFV_GLC_GLCAASE)
   8-hydroxy-Efavirenz Glucuronide + H2O => 8-hydroxy-Efavirenz + D-glucuronate + H+  (cytosol)
   Genes: 869682.4.3788_56.peg

31. Acetaminophen glucuronide beta-glucuronidase (ACMPGLU_GLCAASE)
   Acetaminophen glucuronide + H2O => acetaminophen/ paracetamol + D-glucuronate  (cytosol)
   Genes: 869682.4.3788_56.peg

32. Acetaminophen Glucuronide beta-glucuronidase (ACMP_GLC_GLCAASE)
   Acetaminophen Glucuronide + H2O => acetaminophen/ paracetamol + D-glucuronate  (cytosol)
   Genes: 869682.4.3788_56.peg

33. Acetyl 4-Aminobenzoylglycine Glucuronide beta-glucuronidase (AC_AMN_B_GLY_GLC_GLCAASE)
   Acetyl 4-Aminobenzoylglycine Glucuronide + H2O => Acetyl 4-Aminobenzoylglycine + D-glucuronate  (cytosol)
   Genes: 869682.4.3788_56.peg

34. Glycerone Phosphate Phosphohydrolase (Fostamatinib), periplasmatic (ALKP_R788epp)
   O2 [periplasm] + R788 (Fostamatinib) [periplasm] => CO2 [periplasm] + H+ [cytosol] + phosphate [cytosol] + R406 [periplasm]

35. 4-Hydroxyalprazolam Glucuronide beta-glucuronidase (ALPZ_4OH_GLC_GLCAASE)
   4-Hydroxyalprazolam Glucuronide + H2O => 4-Hydroxyalprazolam + D-glucuronate  (cytosol)
   Genes: 869682.4.3788_56.peg

36. Alpha-Hydroxyalprazolam Glucuronide beta-glucuronidase (ALPZ_AOH_GLC_GLCAASE)
   Alpha-Hydroxyalprazolam Glucuronide + H2O => Alpha-Hydroxyalprazolam + D-glucuronate  (cytosol)
   Genes: 869682.4.3788_56.peg

37. Desmethylalfentanil Glucuronide (AM14 Glucuronide) beta-glucuronidase (AM14_GLC_GLCAASE)
   Desmethylalfentanil Glucuronide (AM14 Glucuronide) + H2O => Desmethylalfentanil (AM14) + D-glucuronate + H+  (cytosol)
   Genes: 869682.4.3788_56.peg

38. AM1c-glucuronide (cyclosporine) beta-glucuronidase (AM1CGLC_GLCAASE)
   AM1c-glucuronide (cyclosporine) + H2O => AM1c (cyclosporine) + D-glucuronate  (cytosol)
   Genes: 869682.4.3788_56.peg

39. N-(4-Hydroxyphenyl)Propanamide Glucuronide (AM5 Glucuronide) beta-glucuronidase (AM5_GLC_GLCAASE)
   N-(4-Hydroxyphenyl)Propanamide Glucuronide (AM5 Glucuronide) + H2O => N-(4-Hydroxyphenyl)Propanamide (AM5) + D-glucuronate + H+  (cytosol)
   Genes: 869682.4.3788_56.peg

40. Desmethylnoralfentanil Glucuronide (AM6 Glucuronide) beta-glucuronidase (AM6_GLC_GLCAASE)
   Desmethylnoralfentanil Glucuronide (AM6 Glucuronide) + H2O => Desmethylnoralfentanil (AM6) + D-glucuronate + H+  (cytosol)
   Genes: 869682.4.3788_56.peg

41. Carboxylamiodarone Glucuronide (M19) beta-glucuronidase (AMIO_C_GLC_GLCAASE)
   Carboxylamiodarone Glucuronide (M19) + H2O => Carboxylamiodarone (M12) + D-glucuronate + H+  (cytosol)
   Genes: 869682.4.3788_56.peg

42. Amiodarone Glucuronide (M16) beta-glucuronidase (AMIO_GLC_GLCAASE)
   Amiodarone Glucuronide (M16) + H2O => Amiodarone + D-glucuronate + H+  (cytosol)
   Genes: 869682.4.3788_56.peg

43. Amantadine M6 Glucuronide beta-glucuronidase (AMNTD_M6_GLC_GLCAASE)
   Amantadine M6 Glucuronide + H2O => Oxidation Product Of M3 M6 + D-glucuronate  (cytosol)
   Genes: 869682.4.3788_56.peg

44. 4-Aminobenzoylglycine Glucuronide beta-glucuronidase (AMN_B_GLY_GLC_GLCAASE)
   4-Aminobenzoylglycine Glucuronide + H2O => 4-Aminobenzoylglycine + D-glucuronate  (cytosol)
   Genes: 869682.4.3788_56.peg

45. atorvastatin-acyl-glucuronide / G2 beta-glucuronidase (ATVACYLGLUC_GLCAASE)
   atorvastatin-acyl-glucuronide / G2 => atorvastatin-lactone + D-glucuronate  (cytosol)
   Genes: 869682.4.3788_56.peg

46. atorvastatin-ether-glucuronide -G1 beta-glucuronidase (ATVETHGLUC_GLCAASE)
   atorvastatin-ether-glucuronide -G1 + 2 H2O => atorvastatin-acid + 2 D-glucuronate  (cytosol)
   Genes: 869682.4.3788_56.peg

47. atorvastatin-lactone-ether-glucuronide / G3 beta-glucuronidase (ATVLACGLUC_GLCAASE)
   atorvastatin-lactone-ether-glucuronide / G3 + H2O => atorvastatin-lactone + D-glucuronate  (cytosol)
   Genes: 869682.4.3788_56.peg

48. Bis-(P-Hydroxy-Phenyl)-Pyridyl-2-Methane Glucuronide beta-glucuronidase (BHPM_GLC_GLCAASE)
   Bis-(P-Hydroxy-Phenyl)-Pyridyl-2-Methane Glucuronide + H2O => (Bis-(P-Hydroxyphenyl)-Pyridyl-2-Methane + D-glucuronate + H+  (cytosol)
   Genes: 869682.4.3788_56.peg

49. BILR M10 beta-glucuronidase (BILR_M10_GLCAASE)
   BILR M10 + H2O => BILR 355 + D-glucuronate + H+  (cytosol)
   Genes: 869682.4.3788_56.peg

50. BILR M12 beta-glucuronidase (BILR_M12_GLCAASE)
   BILR M12 + H2O => BILR M7 + D-glucuronate + H+  (cytosol)
   Genes: 869682.4.3788_56.peg

51. BILR M15 beta-glucuronidase (BILR_M15_GLCAASE)
   BILR M15 + H2O => BILR M14 + D-glucuronate + H+  (cytosol)
   Genes: 869682.4.3788_56.peg

52. BILR M16 beta-glucuronidase (BILR_M16_GLCAASE)
   BILR M16 + H2O => BILR 355 + D-glucuronate + H+  (cytosol)
   Genes: 869682.4.3788_56.peg

53. Bosentan Glucuronide beta-glucuronidase (BSN_GLC_GLCAASE)
   Bosentan Glucuronide + H2O => Bosentan + D-glucuronate + H+  (cytosol)
   Genes: 869682.4.3788_56.peg

54. Benzoic Acid Glucuronide beta-glucuronidase (BZ_GLC_GLCAASE)
   Benzoic Acid Glucuronide + H2O => benzoate + D-glucuronate + H+  (cytosol)
   Genes: 869682.4.3788_56.peg

55. Chloramphenicol Microbiota nitroreduction, periplasmatic (CAP_NRepp)
   Chloramphenicol [periplasm] + H+ [cytosol] + NADPH [cytosol] <=> H2O [cytosol] + NADP+ [cytosol] + Nitrosochloramphenicol [periplasm]

56. S-carboxy ibuprofen beta-glucuronidase (CARIBUP_S_GLCAASE)
   S-carboxy ibuprofen glucuronide + H2O => S-carboxy ibuprofen + D-glucuronate + H+  (cytosol)
   Genes: 869682.4.3788_56.peg

57. Carbamazepine Glucuronide beta-glucuronidase (CBZ_GLC_GLCAASE)
   Carbamazepine Glucuronide + H2O => Carbamazepine + D-glucuronate  (cytosol)
   Genes: 869682.4.3788_56.peg

58. Cytochrome Cbb3 oxidase (Ubiquinol), periplasmatic (CCOuqpp)
   4 H+ [cytosol] + 0.5 O2 [cytosol] + Ubiquinol-8 [cytosol] => H2O [cytosol] + 4 H+ [periplasm] + Ubiquinone-8 [cytosol]

59. CD6168 Glucuronide beta-glucuronidase (CD6168_GLC_GLCAASE)
   CD6168 Glucuronide + H2O => CD6168 + D-glucuronate + 2 H+  (cytosol)
   Genes: 869682.4.3788_56.peg

60. Chloramphenicol 3-Glucuronide beta-glucuronidase (CHLPHNCL_GLC_GLCAASE)
   Chloramphenicol 3-Glucuronide + H2O => Chloramphenicol + D-glucuronate  (cytosol)
   Genes: 869682.4.3788_56.peg

61. Carboxycelecoxib Glucuronide beta-glucuronidase (CLCXB_C_GLC_GLCAASE)
   Carboxycelecoxib Glucuronide + H2O => Carboxycelecoxib + D-glucuronate + H+  (cytosol)
   Genes: 869682.4.3788_56.peg

62. Celecoxib Glucuronide beta-glucuronidase (CLCXB_GLC_GLCAASE)
   Celecoxib Glucuronide + H2O => Celecoxib + D-glucuronate  (cytosol)
   Genes: 869682.4.3788_56.peg

63. Clopidogrel Acyl-Beta-D-Glucuronide beta-glucuronidase (CLOBI_GLC_GLCAASE)
   Clopidogrel Acyl-Beta-D-Glucuronide + H2O => Clopidogrel Carboxylic Acid + D-glucuronate  (cytosol)
   Genes: 869682.4.3788_56.peg

64. cerivastatin-M1-glucuronide beta-glucuronidase (CVM1GLUC_GLCAASE)
   cerivastatin-M1-glucuronide + H2O => cerivastatin-M1 + D-glucuronate  (cytosol)
   Genes: 869682.4.3788_56.peg

65. cerivastatin-M23-glucuronide beta-glucuronidase (CVM23GLUC_GLCAASE)
   cerivastatin-M23-glucuronide + H2O => cerivastatin-M23 + D-glucuronate  (cytosol)
   Genes: 869682.4.3788_56.peg

66. Clonazepam Microbiota nitroreduction, periplasmatic (CZP_NRepp)
   Clonazepam [periplasm] + 3 H+ [cytosol] + 3 NADPH [cytosol] <=> 7-Aminoclonazepam [periplasm] + 2 H2O [cytosol] + 3 NADP+ [cytosol]

67. Deaminated Amiodarone Glucuronide (M14) beta-glucuronidase (DAA_GLC_GLCAASE)
   Deaminated Amiodarone Glucuronide (M14) + H2O => Deaminated Amiodarone (M5) + D-glucuronate  (cytosol)
   Genes: 869682.4.3788_56.peg

68. Diclofenac Acyl Glucuronide beta-glucuronidase (DCF_GLC_GLCAASE)
   Diclofenac Acyl Glucuronide + H2O => Diclofenac + D-glucuronate + H+  (cytosol)
   Genes: 869682.4.3788_56.peg

69. Di-N-Desethylamiodarone Glucuronide Conjugate (DDEA_Glc) beta-glucuronidase (DDEA_GLC_GLCAASE)
   Di-N-Desethylamiodarone Glucuronide Conjugate (DDEA_Glc) + H2O => Di-N-Desethylamiodarone (DDEA) + D-glucuronate  (cytosol)
   Genes: 869682.4.3788_56.peg

70. Desmethylastemozole Glucuronide beta-glucuronidase (DES_ASTZL_GLC_GLCAASE)
   Desmethylastemozole Glucuronide + H2O => Desmethylastemizole + D-glucuronate  (cytosol)
   Genes: 869682.4.3788_56.peg

71. Digoxin 16-Glucuronide beta-glucuronidase (DIGOXIN_GLC_GLCAASE)
   Digoxin 16-Glucuronide + H2O => Digoxin + D-glucuronate + H+  (cytosol)
   Genes: 869682.4.3788_56.peg

72. Deleobuvir Glucuronide beta-glucuronidase (DLB_GLC_GLCAASE)
   Deleobuvir Glucuronide + H2O => Deleobuvir + D-glucuronate + 2 H+  (cytosol)
   Genes: 869682.4.3788_56.peg

73. Donepezil Metabolite M11 beta-glucuronidase (DNPZ_M11_GLCAASE)
   Donepezil Metabolite M11 + H2O => 6-O-Desmethyldonepezil + D-glucuronate  (cytosol)
   Genes: 869682.4.3788_56.peg

74. Donepezil Metabolite M12 beta-glucuronidase (DNPZ_M12_GLCAASE)
   Donepezil Metabolite M12 + H2O => 5-O-Desmethyl Donepezil + D-glucuronate  (cytosol)
   Genes: 869682.4.3788_56.peg

75. Donepezil Metabolite M13 beta-glucuronidase (DNPZ_M13_GLCAASE)
   Donepezil Metabolite M13 + H2O => Donepezil Metabolite M9 + D-glucuronate  (cytosol)
   Genes: 869682.4.3788_56.peg

76. Donepezil Metabolite M14 beta-glucuronidase (DNPZ_M14_GLCAASE)
   Donepezil Metabolite M14 + H2O => Donepezil Metabolite M9 + D-glucuronate  (cytosol)
   Genes: 869682.4.3788_56.peg

77. Etravarine Dihydroxylated Glucuronide beta-glucuronidase (DOH_ETR_GLC_GLCAASE)
   Etravarine Dihydroxylated Glucuronide + H2O => Etravarine Dihydroxylated (M4, M5, M6) + D-glucuronate + H+  (cytosol)
   Genes: 869682.4.3788_56.peg

78. Dihydroxyvoriconazole Glucuronide beta-glucuronidase (DOH_VCZ_GLC_GLCAASE)
   Dihydroxyvoriconazole Glucuronide + H2O => Dihydroxyvoriconazole + D-glucuronate + H+  (cytosol)
   Genes: 869682.4.3788_56.peg

79. Dextrorphan O-Glucuronide beta-glucuronidase (DXO_GLC_GLCAASE)
   Dextrorphan O-Glucuronide + H2O => Dextrorphan + D-glucuronate + H+  (cytosol)
   Genes: 869682.4.3788_56.peg

80. Efavirenz Glucuronide beta-glucuronidase (EFV_GLC_GLCAASE)
   Efavirenz Glucuronide + H2O => Efavirenz + D-glucuronate + H+  (cytosol)
   Genes: 869682.4.3788_56.peg

81. Eltrombopag Glucuronide (M2) beta-glucuronidase (ELTR_GLC_GLCAASE)
   Eltrombopag Glucuronide (M2) + H2O => Eltrombopag + D-glucuronate + H+  (cytosol)
   Genes: 869682.4.3788_56.peg

82. Eltrombopag M4 (Glucuronide Conjugate) beta-glucuronidase (ELTR_M4_GLCAASE)
   Eltrombopag M4 (Glucuronide Conjugate) + H2O => D-glucuronate + H+ + Sb_Y (Intermediate Of M4)  (cytosol)
   Genes: 869682.4.3788_56.peg

83. Estradiol-17-glucuronide beta-glucuronidase (ESTRADIOLGLC_GLCAASE)
   17beta-estradiol 3-glucosiduronic acid + H2O => Estradiol c + D-glucuronate + H+  (cytosol)
   Genes: 869682.4.3788_56.peg

84. Estriol-16-glucuronide beta-glucuronidase (ESTRIOLGLC_GLCAASE)
   16-Glucuronide-estriol + H2O => Estriol c + D-glucuronate + H+  (cytosol)
   Genes: 869682.4.3788_56.peg

85. Estrone-3-glucuronide beta-glucuronidase (ESTRONEGLC_GLCAASE)
   estrone 3-glucosiduronic acid + H2O => Estrone cytosol + D-glucuronate + H+  (cytosol)
   Genes: 869682.4.3788_56.peg

86. Ezetimibe Glucuronide beta-glucuronidase (EZTMB_GLC_GLCAASE)
   Ezetimibe Glucuronide + H2O => Ezetimibe + D-glucuronate  (cytosol)
   Genes: 869682.4.3788_56.peg

87. Cytosine Deaminase (5-Fluorocytosine) (FCSND)
   5-Fluorocytosine + H2O + H+ => 5-Fluorouracil + Ammonium  (cytosol)
   Genes: 869682.4.4209.peg

88. Cytosine Deaminase (5-Fluorocytosine), periplasmatic (FCSNDepp)
   5-Fluorocytosine + H2O + H+ => 5-Fluorouracil + Ammonium  (periplasm)

89. fluvstatin-glucuronide beta-glucuronidase (FVSGLUC_GLCAASE)
   fluvstatin-glucuronide + H2O => fluvastatin + D-glucuronate  (cytosol)
   Genes: 869682.4.3788_56.peg

90. des-isopropyl-dihydro-fluvastatin-tetranor-glucuronide beta-glucuronidase (FVSTETGLU_GLCAASE)
   des-isopropyl-dihydro-fluvastatin-tetranor-glucuronide + H2O => des-isopropyl-dihydro-fluvastatin-tetranor + D-glucuronate  (cytosol)
   Genes: 869682.4.3788_56.peg

91. Galantamine Glucuronide beta-glucuronidase (GLTMN_GLC_GLCAASE)
   Galantamine Glucuronide + H2O => D-glucuronate + Galantamine  (cytosol)
   Genes: 869682.4.3788_56.peg

92. Gemfibrozil 1-O-Beta-Glucuronide beta-glucuronidase (GMFL_GLC_GLCAASE)
   Gemfibrozil 1-O-Beta-Glucuronide + H2O => D-glucuronate + Gemfibrozil + H+  (cytosol)
   Genes: 869682.4.3788_56.peg

93. M3 Glucuronide beta-glucuronidase (GMFL_MIII_GLC_GLCAASE)
   M3 Glucuronide + H2O => D-glucuronate + Gemfibrozil M3 (Benzoic Acid Metabolite) + H+  (cytosol)
   Genes: 869682.4.3788_56.peg

94. M2 Glucuronide beta-glucuronidase (GMFL_MII_GLC_GLCAASE)
   M2 Glucuronide + H2O => D-glucuronate + Gemfibrozil M2 (Benzyl Alcohol Metabolite) + H+  (cytosol)
   Genes: 869682.4.3788_56.peg

95. M1 Glucuronide beta-glucuronidase (GMFL_MI_GLC_GLCAASE)
   M1 Glucuronide + H2O => D-glucuronate + Gemfibrozil M1 (4-Ring Hydroxylated Metabolite) + H+  (cytosol)
   Genes: 869682.4.3788_56.peg

96. glucuronide-thiomethyl-acetaminophen conjugate beta-glucuronidase (GTACMP_GLCAASE)
   glucuronide-thiomethyl-acetaminophen conjugate + H2O => D-glucuronate + thiomethyl-conjugate-acetaminophen  (cytosol)
   Genes: 869682.4.3788_56.peg

97. H+/K+ Gastric/Non-Gastric P-ATPase And ABC ATPase, periplasmatic (HKtpp), EC 3.6.3.10, 3.6.3.12
   ATP [cytosol] + H2O [cytosol] + potassium [periplasm] => ADP [cytosol] + H+ [periplasm] + potassium [cytosol] + phosphate [cytosol]

98. Hesperetin 3 7-Diglucuronide beta-glucuronidase (HST_37_DIGLC_GLCAASE)
   H2O + Hesperetin 3,7-Diglucuronide => D-glucuronate + Hesperetin 7-O-Glucuronide (Aglycone Of Hesperidin)  (cytosol)
   Genes: 869682.4.3788_56.peg

99. Hesperetin 7-O-Glucuronide (Aglycone Of Hesperidin) beta-glucuronidase (HST_7_GLC_GLCAASE)
   H2O + Hesperetin 7-O-Glucuronide (Aglycone Of Hesperidin) => D-glucuronate + Hesperetin  (cytosol)
   Genes: 869682.4.3788_56.peg

100. Hesperetin 3 7-Diglucuronide beta-glucuronidase (HST_37_DIGLC_GLCAASE2)
   H2O + Hesperetin 3,7-Diglucuronide => D-glucuronate + Hesperetin 3-O-Glucuronide (Aglycone Of Hesperidin)  (cytosol)
   Genes: 869682.4.3788_56.peg

101. Hesperetin 3-O-Glucuronide (Aglycone Of Hesperidin) beta-glucuronidase (HST_3_GLC_GLCAASE)
   H2O + Hesperetin 3-O-Glucuronide (Aglycone Of Hesperidin) => D-glucuronate + Hesperetin  (cytosol)
   Genes: 869682.4.3788_56.peg

102. Hesperetin 3-O-Glucuronide 7-Sulfate beta-glucuronidase (HST_3GLC_7S_GLCAASE)
   H2O + Hesperetin 3-O-Glucuronide 7-Sulfate => D-glucuronate + H+ + Hesperetin 7-O-Sulfate  (cytosol)
   Genes: 869682.4.3788_56.peg

103. Hesperetin 7-O-Glucuronide 3-Sulfate beta-glucuronidase (HST_7GLC_3S_GLCAASE)
   H2O + Hesperetin 7-O-Glucuronide 3-Sulfate => D-glucuronate + H+ + Hesperetin 3-O-Sulfate  (cytosol)
   Genes: 869682.4.3788_56.peg

104. ibuprofen acyl glucuronide beta-glucuronidase (IBUPGLUC_GLCAASE)
   H2O + ibuprofen acyl glucuronide => D-glucuronate + H+ + ibuprofen-S  (cytosol)
   Genes: 869682.4.3788_56.peg

105. Indomethacin Glucuronide beta-glucuronidase (IMN_GLC_GLCAASE)
   H2O + Indomethacin Glucuronide => D-glucuronate + H+ + Indomethacin  (cytosol)
   Genes: 869682.4.3788_56.peg

106. Indanyl Glucuronide M1 beta-glucuronidase (INV_M1_GLCAASE)
   H2O + Indanyl Glucuronide M1 => D-glucuronate + H+ + Indinavir  (cytosol)
   Genes: 869682.4.3788_56.peg

107. Isosorbide 5-Mononitrate 2-Beta-D-Glucuronide beta-glucuronidase (ISOSORBIDE_5MN_GLC_GLCAASE)
   H2O + Isosorbide 5-Mononitrate 2-Beta-D-Glucuronide => D-glucuronate + Isosorbide 5-Mononitrate  (cytosol)
   Genes: 869682.4.3788_56.peg

108. Ketoprofen Glucuronide beta-glucuronidase (KPROFEN_GLC_GLCAASE)
   H2O + Ketoprofen Glucuronide => D-glucuronate + H+ + Ketoprofen (2-(3-Benzoylphenyl)Propionic Acid)  (cytosol)
   Genes: 869682.4.3788_56.peg

109. Losartan-N1-glucuronide beta-glucuronidase (LSTN1GLUC_GLCAASE)
   H2O + Losartan-N1-glucuronide => D-glucuronate + H+ + Losartan  (cytosol)
   Genes: 869682.4.3788_56.peg

110. Losartan-M4 (glucuronide derivative) beta-glucuronidase (LSTNM4_GLCAASE)
   H2O + Losartan-M4 (glucuronide derivative) => D-glucuronate + H+ + Losartan-E3174/ losartan-M6  (cytosol)
   Genes: 869682.4.3788_56.peg

111. Losartan-N2-glucuronide / Losartan-M7 beta-glucuronidase (LSTNM7_GLCAASE)
   H2O + Losartan-N2-glucuronide / Losartan-M7 => D-glucuronate + H+ + Losartan  (cytosol)
   Genes: 869682.4.3788_56.peg

112. Midazolam-glucuronide beta-glucuronidase (MDZGLC_GLCAASE)
   H2O + Midazolam-Glucuronide => D-glucuronate + H+ + Midazolam  (cytosol)
   Genes: 869682.4.3788_56.peg

113. Midazolam Glucuronide beta-glucuronidase (MDZ_GLC_GLCAASE)
   H2O + Midazolam Glucuronide => D-glucuronate + Midazolam  (cytosol)
   Genes: 869682.4.3788_56.peg

114. Misonidazole Glucuronide beta-glucuronidase (MISO_GLC_GLCAASE)
   H2O + Misonidazole Glucuronide => D-glucuronate + Misonidazole  (cytosol)
   Genes: 869682.4.3788_56.peg

115. Morphine 3-Glucuronide beta-glucuronidase (MRPHN_3GLC_GLCAASE)
   H2O + Morphine 3-Glucuronide => D-glucuronate + H+ + Morphine  (cytosol)
   Genes: 869682.4.3788_56.peg

116. Morphine 6-Glucuronide beta-glucuronidase (MRPHN_6GLC_GLCAASE)
   H2O + Morphine 6-Glucuronide => D-glucuronate + H+ + Morphine  (cytosol)
   Genes: 869682.4.3788_56.peg

117. Metronidazole Beta-D-Glucuronide beta-glucuronidase (MTZ_GLC_GLCAASE)
   H2O + Metronidazole Beta-D-Glucuronide => D-glucuronate + Metronidazole  (cytosol)
   Genes: 869682.4.3788_56.peg

118. Nisoldipine (M5) Glucuronide beta-glucuronidase (NSLDP_M5_GLC_GLCAASE)
   H2O + Nisoldipine (M5) Glucuronide => D-glucuronate + H+ + Nisoldipine (M5)  (cytosol)
   Genes: 869682.4.3788_56.peg

119. Norverapamil Glucuronide beta-glucuronidase (NVERP_GLC_GLCAASE)
   H2O + H+ + Norverapamil Glucuronide => D-glucuronate + Norverapamil  (cytosol)
   Genes: 869682.4.3788_56.peg

120. beta-glucuronidase reaction product export Norverapamil, periplasmatic (NVERPtepp)
   Norverapamil [cytosol] => Norverapamil [periplasm]

121. Nitrazepam Microbiota nitroreduction, periplasmatic (NZP_NRepp)
   3 H+ [periplasm] + 3 NADPH [cytosol] + Nitrazepam, Benzalin, Neozepam [periplasm] <=> 7-Amino Nitrozepam [periplasm] + 2 H2O [periplasm] + 3 NADP+ [cytosol]

122. N-Hydroxylated Phenacetin Glucuronide beta-glucuronidase (N_OH_PHTN_GLC_GLCAASE)
   N-Hydroxylated Phenacetin Glucuronide + H2O => N-Hydroxylated Phenacetin + D-glucuronate  (cytosol)
   Genes: 869682.4.3788_56.peg

123. O-Desmethylepigalantamine Glucuronide beta-glucuronidase (ODSM_EGLTMN_GLC_GLCAASE)
   H2O + O-Desmethylepigalantamine Glucuronide => D-glucuronate + O-Desmethylepigalantamine  (cytosol)
   Genes: 869682.4.3788_56.peg

124. O-Desmethylgalantamine Glucuronide beta-glucuronidase (ODSM_GLTMN_GLC_GLCAASE)
   H2O + O-Desmethylgalantamine Glucuronide => D-glucuronate + O-Desmethylgalantamine  (cytosol)
   Genes: 869682.4.3788_56.peg

125. Etravarine Monohydroxylated Glucuronide (M7) beta-glucuronidase (OH_ETR_GLC_GLCAASE)
   H2O + Etravarine Monohydroxylated Glucuronide (M7) => D-glucuronate + H+ + Etravarine Monohydroxylated (M1, M2, M3)  (cytosol)
   Genes: 869682.4.3788_56.peg

126. Phenobarbital O-Glucuronide beta-glucuronidase (OH_PBL_GLC_GLCAASE)
   H2O + Phenobarbital O-Glucuronide => D-glucuronate + P-Hydroxyphenobarbital  (cytosol)
   Genes: 869682.4.3788_56.peg

127. 3-(3-Hydroxyphenyl)Propionate Glucuronide beta-glucuronidase (PHPPA_GLC_GLCAASE)
   H2O + 3-(3-Hydroxyphenyl)Propionate Glucuronide => D-glucuronate + p-hydroxyphenylpropionic acid  (cytosol)
   Genes: 869682.4.3788_56.peg

128. Phenacetin Glucuronide beta-glucuronidase (PHTN_GLC_GLCAASE)
   H2O + Phenacetin Glucuronide => N-Hydroxylated Phenacetin + D-glucuronate  (cytosol)
   Genes: 869682.4.3788_56.peg

129. Probenecid Acyl Beta-D-Glucuronide beta-glucuronidase (PROB_GLC_GLCAASE)
   H2O + Probenecid Acyl Beta-D-Glucuronide => D-glucuronate + H+ + Probenecid  (cytosol)
   Genes: 869682.4.3788_56.peg

130. Prontosil Glucuronide beta-glucuronidase (PRONT_GLC_GLCAASE)
   H2O + Prontosil Glucuronide => D-glucuronate + Prontosil  (cytosol)
   Genes: 869682.4.3788_56.peg

131. Propranolol Glucuronide beta-glucuronidase (PROPL_GLC_GLCAASE)
   H2O + Propranolol Glucuronide => D-glucuronate + Propranolol  (cytosol)
   Genes: 869682.4.3788_56.peg

132. Paroxetine Mii Glucuronide beta-glucuronidase (PRX_MII_GLC_GLCAASE)
   H2O + Paroxetine Mii Glucuronide => D-glucuronate + H+ + Paroxetine Mii  (cytosol)
   Genes: 869682.4.3788_56.peg

133. Paroxetine Mi Glucuronide beta-glucuronidase (PRX_MI_GLC_GLCAASE)
   H2O + Paroxetine Mi Glucuronide => D-glucuronate + H+ + Paroxetine Mi  (cytosol)
   Genes: 869682.4.3788_56.peg

134. pitavastatin-glucuronide beta-glucuronidase (PTVSTGLUC_GLCAASE)
   2 H2O + pitavastatin-glucuronide => 2 D-glucuronate + 2 H+ + pitavastatin  (cytosol)
   Genes: 869682.4.3788_56.peg

135. pravastatin glucuronide beta-glucuronidase (PVSGLUC_GLCAASE)
   H2O + pravastatin glucuronide => D-glucuronate + pravastatin  (cytosol)
   Genes: 869682.4.3788_56.peg

136. Lactam N-Glucuronide Of R406 beta-glucuronidase (R406_GLC_GLCAASE)
   H2O + Lactam N-Glucuronide Of R406 => D-glucuronate + H+ + R406  (cytosol)
   Genes: 869682.4.3788_56.peg

137. Glucuronide R529 beta-glucuronidase (R529_GLC_GLCAASE)
   H2O + Glucuronide R529 => D-glucuronate + H+ + R529  (cytosol)
   Genes: 869682.4.3788_56.peg

138. Regorafenib-glucuronide beta-glucuronidase (REGFNB_GLC_GLCAASE)
   H2O + regorafenib-N-ß-glucuronide => D-glucuronate + H+ + Regorafenib  (cytosol)
   Genes: 869682.4.3788_56.peg

139. Repaglinide Acyl-Beta-D-Glucuronide beta-glucuronidase (REP_GLC_GLCAASE)
   H2O + Repaglinide Acyl-Beta-D-Glucuronide => D-glucuronate + H+ + Repaglinide  (cytosol)
   Genes: 869682.4.3788_56.peg

140. SKF 104557 Carbamyl Glucuronide beta-glucuronidase (RPN_104557_CB_GLC_GLCAASE)
   H2O + SKF 104557 Carbamyl Glucuronide => CO2 + D-glucuronate + H+ + SKF 104557 (N-Despropyl Ropinirole)  (cytosol)
   Genes: 869682.4.3788_56.peg

141. SKF 96990 Glucuronide beta-glucuronidase (RPN_96990_GLC_GLCAASE)
   H2O + SKF 96990 Glucuronide => D-glucuronate + SKF 96990  (cytosol)
   Genes: 869682.4.3788_56.peg

142. SKF 89124 Glucuronide beta-glucuronidase (RPN_OH_GLC_GLCAASE)
   H2O + SKF 89124 Glucuronide => D-glucuronate + Hydroxy Ropinirole  (cytosol)
   Genes: 869682.4.3788_56.peg

143. rosuvastatin-glucuronide beta-glucuronidase (RSVGLUC_GLCAASE)
   2 H2O + rosuvastatin-glucuronide => 2 D-glucuronate + 2 H+ + rosuvastatin  (cytosol)
   Genes: 869682.4.3788_56.peg

144. R-6-Hydroxywarfarin Glucuronate beta-glucuronidase (R_6OH_WARF_GLC_GLCAASE)
   R-6-Hydroxywarfarin Glucuronate + H2O => R-6-Hydroxywarfarin + D-glucuronate + 2 H+  (cytosol)
   Genes: 869682.4.3788_56.peg

145. R-7-Hydroxy Warfarin Glucuronate beta-glucuronidase (R_7OH_WARF_GLC_GLCAASE)
   R-7-Hydroxy Warfarin Glucuronate + H2O => R-7-Hydroxywarfarin + D-glucuronate + 2 H+  (cytosol)
   Genes: 869682.4.3788_56.peg

146. R-8-Hydroxywarfarin Glucuronate beta-glucuronidase (R_8OH_WARF_GLC_GLCAASE)
   R-8-Hydroxywarfarin Glucuronate + H2O => R-8-Hydroxywarfarin + D-glucuronate + 2 H+  (cytosol)
   Genes: 869682.4.3788_56.peg

147. SCH 488128 beta-glucuronidase (SCH_488128_GLCAASE)
   H2O + SCH 488128 => Ezetimibe + D-glucuronate  (cytosol)
   Genes: 869682.4.3788_56.peg

148. SCH 57871 Glucuronide beta-glucuronidase (SCH_57871_GLC_GLCAASE)
   H2O + SCH 57871 Glucuronide => D-glucuronate + SCH 57871  (cytosol)
   Genes: 869682.4.3788_56.peg

149. Selenate reductase (2-demethylmenaquinone), periplasmatic (SELRdmqpp)
   2-Demethylmenaquinol 8 [cytosol] + selenate [periplasm] => 2-Demethylmenaquinone 8 [cytosol] + H2O [periplasm] + selenite [periplasm]

150. Selenate reductase (Menaquinol), periplasmatic (SELRmqpp)
   Menaquinol 8 [cytosol] + selenate [periplasm] => H2O [periplasm] + Menaquinone 8 [cytosol] + selenite [periplasm]

151. Nw 1689 Acyl Glucuronide beta-glucuronidase (SFND_1689_GLC_GLCAASE)
   H2O + Nw 1689 Acyl Glucuronide => D-glucuronate + H+ + Nw 1689 (N-Dealkylated Safinamide)  (cytosol)
   Genes: 869682.4.3788_56.peg

152. Sulfathiazole Glucuronide beta-glucuronidase (SFTZ_GLC_GLCAASE)
   H2O + Sulfathiazole Glucuronide => D-glucuronate + Sulfathiazole  (cytosol)
   Genes: 869682.4.3788_56.peg

153. simvastatin-acyl-glucuronide beta-glucuronidase (SIMVGLUC_GLCAASE)
   H2O + simvastatin-acyl-glucuronide => D-glucuronate + H+ + simvastatin dihydroxy acid form  (cytosol)
   Genes: 869682.4.3788_56.peg

154. 2-Sulfamoylacetylphenol Glucuronide beta-glucuronidase (SMAP_GLC_GLCAASE)
   H2O + 2-Sulfamoylacetylphenol Glucuronide => D-glucuronate + H+ + 2-Sulfamoylacetylphenol  (cytosol)
   Genes: 869682.4.3788_56.peg

155. SN38 glucuronide beta-glucuronidase (SN38G_GLCAASE)
   H2O + SN38 glucuronide => D-glucuronate + H+ + SN-38  (cytosol)
   Genes: 869682.4.3788_56.peg

156. Sulfinpyrazone Glucuronide beta-glucuronidase (SPZ_GLC_GLCAASE)
   H2O + Sulfinpyrazone Glucuronide => D-glucuronate + Sulfinpyrazone  (cytosol)
   Genes: 869682.4.3788_56.peg

157. Sulfinpyrazone Sulfone Glucuronide beta-glucuronidase (SPZ_SFN_GLC_GLCAASE)
   H2O + Sulfinpyrazone Sulfone Glucuronide => D-glucuronate + Sulfinpyrazone Sulfone  (cytosol)
   Genes: 869682.4.3788_56.peg

158. Sitagliptin M3 (Ether Glucuronide Conjugate Of A Hydroxylated Derivative) beta-glucuronidase (STG_M3_GLCAASE)
   H2O + Sitagliptin M3 (Ether Glucuronide Conjugate Of A Hydroxylated Derivative) => D-glucuronate + Sitagliptin  (cytosol)
   Genes: 869682.4.3788_56.peg

159. Sitagliptin M4 (N-Carbomyl Glucuronide Conjugate) beta-glucuronidase (STG_M4_GLCAASE)
   H2O + H+ + Sitagliptin M4 (N-Carbomyl Glucuronide Conjugate) => CO2 + D-glucuronate + Sitagliptin  (cytosol)
   Genes: 869682.4.3788_56.peg

160. S-4-Hydroxywarfarin Glucuronate beta-glucuronidase (S_4OH_WARF_GLC_GLCAASE)
   S-4-Hydroxywarfarin Glucuronate + H2O => S-4-Hydroxywarfarin + D-glucuronate + 2 H+  (cytosol)
   Genes: 869682.4.3788_56.peg

161. S-6-Hydroxywarfarin Glucuronate beta-glucuronidase (S_6OH_WARF_GLC_GLCAASE)
   S-6-Hydroxywarfarin Glucuronate + H2O => S-6-Hydroxywarfarin + D-glucuronate + 2 H+  (cytosol)
   Genes: 869682.4.3788_56.peg

162. N-(2-Methyl-3-Chlorophenyl)-Anthranilic Acid beta-glucuronidase (TAT_GLCAASE)
   H2O + N-(2-Methyl-3-Chlorophenyl)-Anthranilic Acid => D-glucuronate + H+ + Tolfenamic Acid  (cytosol)
   Genes: 869682.4.3788_56.peg

163. Troglitazone Glucuronide beta-glucuronidase (TGZ_GLC_GLCAASE)
   H2O + Troglitazone Glucuronide => D-glucuronate + Troglitazone  (cytosol)
   Genes: 869682.4.3788_56.peg

164. NAD(P) transhydrogenase, periplasmatic (THD2pp), EC 1.6.1.1
   2 H+ [periplasm] + NADH [cytosol] + NADP+ [cytosol] => 2 H+ [cytosol] + NAD+ [cytosol] + NADPH [cytosol]

165. N-(2-Hydroxymethyl-3-Chlorophenyl)-Anthranilic Acid beta-glucuronidase (TLF_A_M1_GLCAASE)
   H2O + N-(2-Hydroxymethyl-3-Chlorophenyl)-Anthranilic Acid => D-glucuronate + H+ + Tolfenamic Acid 2  (cytosol)
   Genes: 869682.4.3788_56.peg

166. N-(2-Hydroxymethyl-3-Chloro-4-Hydroxyphenyl)-Anthranilic Acid beta-glucuronidase (TLF_A_M2_GLCAASE)
   H2O + N-(2-Hydroxymethyl-3-Chloro-4-Hydroxyphenyl)-Anthranilic Acid => D-glucuronate + H+ + Tolfenamic Acid 2A  (cytosol)
   Genes: 869682.4.3788_56.peg

167. N-(2-Formyl-3-Chlorophenyl) Anthranilic Acid beta-glucuronidase (TLF_A_M3_GLCAASE)
   H2O + N-(2-Formyl-3-Chlorophenyl) Anthranilic Acid => D-glucuronate + H+ + Tolfenamic Acid 3  (cytosol)
   Genes: 869682.4.3788_56.peg

168. Tolfenamic Acid M4A beta-glucuronidase (TLF_A_M4A_GLCAASE)
   H2O + Tolfenamic Acid M4A => D-glucuronate + H+ + Tolfenamic Acid 1A  (cytosol)
   Genes: 869682.4.3788_56.peg

169. N-(2-Methyl-3- Chloro-4-Hydroxyphenyl)-Anthranilic Acid beta-glucuronidase (TLF_A_M4_GLCAASE)
   H2O + N-(2-Methyl-3- Chloro-4-Hydroxyphenyl)-Anthranilic Acid => D-glucuronate + H+ + Tolfenamic Acid 1A  (cytosol)
   Genes: 869682.4.3788_56.peg

170. Tolfenamic Acid M5A beta-glucuronidase (TLF_A_M5A_GLCAASE)
   H2O + Tolfenamic Acid M5A => D-glucuronate + Tolfenamic Acid 1B  (cytosol)
   Genes: 869682.4.3788_56.peg

171. Tolfenamic Acid M5B beta-glucuronidase (TLF_A_M5B_GLCAASE)
   H2O + Tolfenamic Acid M5B => D-glucuronate + N-(2-Methyl-3-Chloro-5-Hydroxyphenyl)-Anthranilic Acid  (cytosol)
   Genes: 869682.4.3788_56.peg

172. N-(2-Methyl-3-Chloro-5-Hydroxyphenyl)-Anthranilic Acid beta-glucuronidase (TLF_A_M5_GLCAASE)
   H2O + N-(2-Methyl-3-Chloro-5-Hydroxyphenyl)-Anthranilic Acid => D-glucuronate + H+ + Tolfenamic Acid 1B  (cytosol)
   Genes: 869682.4.3788_56.peg

173. N-(2-Carboxy-3-Chlorophenyl)-Anthranilic Acid beta-glucuronidase (TLF_A_M6_GLCAASE)
   H2O + N-(2-Carboxy-3-Chlorophenyl)-Anthranilic Acid => D-glucuronate + H+ + Tolfenamic Acid 4  (cytosol)
   Genes: 869682.4.3788_56.peg

174. N-(2-Methyl-3-Chloro-4-Metoxyphenyl)-Anthranilic Acid beta-glucuronidase (TLF_A_M9_GLCAASE)
   H2O + N-(2-Methyl-3-Chloro-4-Metoxyphenyl)-Anthranilic Acid => D-glucuronate + H+ + Tolfenamic Acid 1X  (cytosol)
   Genes: 869682.4.3788_56.peg

175. Telmisartan Glucuronide beta-glucuronidase (TLMS_GLC_GLCAASE)
   H2O + Telmisartan Glucuronide => D-glucuronate + H+ + Telmisartan  (cytosol)
   Genes: 869682.4.3788_56.peg

176. Tolcapone N-Acetyl Amino Glucuronide beta-glucuronidase (TOLCP_AC_GLC_GLCAASE)
   H2O + Tolcapone N-Acetyl Amino Glucuronide => D-glucuronate + Tolcapone N-Acetyl Amino Metabolite  (cytosol)
   Genes: 869682.4.3788_56.peg

177. Tolcapone Amine Glucuronide beta-glucuronidase (TOLCP_AM_GLC_GLCAASE)
   H2O + Tolcapone Amine Glucuronide => D-glucuronate + Tolcapone Amine Derivative  (cytosol)
   Genes: 869682.4.3788_56.peg

178. Tolcapone 3-Beta-D-Glucuronide beta-glucuronidase (TOLCP_GLC_GLCAASE)
   H2O + Tolcapone 3-Beta-D-Glucuronide => D-glucuronate + Tolcapone  (cytosol)
   Genes: 869682.4.3788_56.peg

179. Tempol 1-O-Glucuronide And 4-O-Glucoside beta-glucuronidase (TPNO_1GLC_4G_GLCAASE)
   H2O + Tempol 1-O-Glucuronide And 4-O-Glucoside => D-glucuronate + H+ + Tempol 4-O-Glucoside  (cytosol)
   Genes: 869682.4.3788_56.peg

180. Tempol 4-O-Glucuronide beta-glucuronidase (TPNO_4GLC_GLCAASE)
   H2O + Tempol 4-O-Glucuronide => D-glucuronate + H+ + Tempol Hydroxylamine  (cytosol)
   Genes: 869682.4.3788_56.peg

181. thiomethyl-sulphoxide-acetaminophen-glucuronide beta-glucuronidase (TSACMGLUC_GLCAASE)
   H2O + thiomethyl-sulphoxide-acetaminophen-glucuronide => D-glucuronate + thiomethyl-sulphoxide-conjugate-acetaminophen  (cytosol)
   Genes: 869682.4.3788_56.peg

182. Eltrombopag M3 (Glucuronide Conjugate) beta-glucuronidase (ELTR_M3_GLCAASE)
   2 S-Adenosyl-L-homocysteine + Eltrombopag M3 (Glucuronide Conjugate) + 4 H+ + 2 NADH => 2 S-Adenosyl-L-methionine + D-glucuronate + 2 NAD+ + Sb-611855 (Intermediate Of M3)  (cytosol)
   Genes: 869682.4.3788_56.peg

183. glucuronide-conjugate of 3-methoxy-acetaminophen beta-glucuronidase (GLC3MEACP_GLCAASE)
   S-Adenosyl-L-methionine + glucuronide-conjugate of 3-methoxy-acetaminophen + H2O => 3-methoxy-acetaminophen + S-Adenosyl-L-homocysteine + D-glucuronate + H+  (cytosol)
   Genes: 869682.4.3788_56.peg

Genes: 869682.4.3788_56.peg, 869682.4.4062_36.peg, 869682.4.4209.peg